Pathway: Histidine metabolism - Rhizobium sp. S41
KEGG pathway rhv00340
Organism: Rhizobium sp. S41 (Prokaryotes > Bacteria > Alphaproteobacteria > Rhizobium)
Projected from a reference pathway through KEGG orthologs, so not all of it need apply to this organism.
Class: Metabolism > Amino acid metabolism

Histidine biosynthesis, PRPP => histidine (module M00026, complete in this genome):
1. 5-Phospho-alpha-D-ribose 1-diphosphate <=> 1-(5-Phospho-D-ribosyl)-ATP. 1-(5-Phospho-D-ribosyl)-ATP + Diphosphate <=> ATP + 5-Phospho-alpha-D-ribose 1-diphosphate (R01071, EC 2.4.2.17). Catalysed by ATP phosphoribosyltransferase: hisG (BA939_12340); ATP phosphoribosyltransferase regulatory subunit: hisZ (BA939_12335).
2. 1-(5-Phospho-D-ribosyl)-ATP => Phosphoribosyl-AMP. 1-(5-Phospho-D-ribosyl)-ATP + H2O <=> Phosphoribosyl-AMP + Diphosphate (R04035, EC 3.6.1.31). Catalysed by phosphoribosyl-ATP pyrophosphohydrolase: BA939_08935.
3. Phosphoribosyl-AMP => 5-(5-Phospho-D-ribosylaminoformimino)-1-(5-phosphoribosyl)-imidazole-4-carboxamide. Phosphoribosyl-AMP + H2O <=> 5-(5-Phospho-D-ribosylaminoformimino)-1-(5-phosphoribosyl)-imidazole-4-carboxamide (R04037, EC 3.5.4.19). Catalysed by phosphoribosyl-AMP cyclohydrolase: BA939_03435.
4. 5-(5-Phospho-D-ribosylaminoformimino)-1-(5-phosphoribosyl)-imidazole-4-carboxamide <=> N-(5'-Phospho-D-1'-ribulosylformimino)-5-amino-1-(5''-phospho-D-ribosyl)-4-imidazolecarboxamide (R04640, EC 5.3.1.16). Catalysed by phosphoribosylformimino-5-aminoimidazole carboxamide ribotide isomerase: BA939_08945.
5. N-(5'-Phospho-D-1'-ribulosylformimino)-5-amino-1-(5''-phospho-D-ribosyl)-4-imidazolecarboxamide => D-erythro-1-(Imidazol-4-yl)glycerol 3-phosphate. N-(5'-Phospho-D-1'-ribulosylformimino)-5-amino-1-(5''-phospho-D-ribosyl)-4-imidazolecarboxamide + L-Glutamine <=> D-erythro-1-(Imidazol-4-yl)glycerol 3-phosphate + 1-(5'-Phosphoribosyl)-5-amino-4-imidazolecarboxamide + L-Glutamate (R04558, EC 4.3.2.10). Catalysed by imidazole glycerol-phosphate synthase subunit HisF: BA939_08940; imidazole glycerol-phosphate synthase subunit HisH: BA939_08950.
6. D-erythro-1-(Imidazol-4-yl)glycerol 3-phosphate => 3-(Imidazol-4-yl)-2-oxopropyl phosphate. D-erythro-1-(Imidazol-4-yl)glycerol 3-phosphate <=> 3-(Imidazol-4-yl)-2-oxopropyl phosphate + H2O (R03457, EC 4.2.1.19). Catalysed by imidazoleglycerol-phosphate dehydratase: BA939_08960.
7. 3-(Imidazol-4-yl)-2-oxopropyl phosphate <=> L-Histidinol phosphate. L-Histidinol phosphate + 2-Oxoglutarate <=> 3-(Imidazol-4-yl)-2-oxopropyl phosphate + L-Glutamate (R03243, EC 2.6.1.9). Catalysed by histidinol-phosphate aminotransferase: BA939_14265, BA939_24025.
8. L-Histidinol phosphate => L-Histidinol. L-Histidinol phosphate + H2O <=> L-Histidinol + Orthophosphate (R03013, EC 3.1.3.15). Catalysed by histidinol-phosphatase: BA939_21595.
9. L-Histidinol => L-Histidinal. L-Histidinol + NAD+ <=> L-Histidinal + NADH + H+ (R03012, EC 1.1.1.23). Catalysed by histidinol dehydrogenase: BA939_11260.
10. L-Histidinal => L-Histidine. L-Histidinal + H2O + NAD+ <=> L-Histidine + NADH + H+ (R01163, EC 1.1.1.23). Catalysed by histidinol dehydrogenase: BA939_11260.

Histidine degradation, histidine => N-formiminoglutamate => glutamate (module M00045, complete in this genome):
1. L-Histidine => Urocanate. L-Histidine <=> Urocanate + Ammonia (R01168, EC 4.3.1.3). Catalysed by histidine ammonia-lyase: BA939_19345, BA939_21830.
2. Urocanate => 4-Imidazolone-5-propanoate. 4-Imidazolone-5-propanoate <=> Urocanate + H2O (R02914, EC 4.2.1.49). Catalysed by urocanate hydratase: BA939_21820.
3. 4-Imidazolone-5-propanoate => N-Formimino-L-glutamate. 4-Imidazolone-5-propanoate + H2O <=> N-Formimino-L-glutamate (R02288, EC 3.5.2.7). Catalysed by imidazolonepropionase: BA939_21835.
4. N-Formimino-L-glutamate => N-Formyl-L-glutamate. N-Formimino-L-glutamate + H2O <=> N-Formyl-L-glutamate + Ammonia (R02286, EC 3.5.3.13). Catalysed by formimidoylglutamate deiminase: BA939_21840.
5. N-Formyl-L-glutamate => L-Glutamate. N-Formyl-L-glutamate + H2O <=> Formate + L-Glutamate (R00525, EC 3.5.1.68). Catalysed by N-formylglutamate deformylase: BA939_21825.

Further reactions:
  L-Glutamate + L-Cysteine => gamma-L-Glutamyl-L-cysteine. ATP + L-Glutamate + L-Cysteine <=> ADP + Orthophosphate + gamma-L-Glutamyl-L-cysteine (R00894, EC 6.3.2.2). Catalysed by glutamate---cysteine ligase: BA939_12210.
  Imidazole-4-acetaldehyde => Imidazole-4-acetate. Imidazole-4-acetaldehyde + NAD+ + H2O <=> Imidazole-4-acetate + NADH + H+ (R04065, EC 1.2.1.3). Catalysed by aldehyde dehydrogenase (NAD+): BA939_16815, BA939_19060.

Compounds on the reference map, across all species:
L-Glutamate; 2-Oxoglutarate; L-Aspartate; 5-Phospho-alpha-D-ribose 1-diphosphate; L-Histidine; Carnosine; Histamine; N-Formimino-L-glutamate; Urocanate; L-Histidinol; N-Formyl-L-aspartate; N-Formyl-L-glutamate; L-Histidinol phosphate; N(pi)-Methyl-L-histidine; beta-Alanyl-N(pi)-methyl-L-histidine; 3-(Imidazol-4-yl)-2-oxopropyl phosphate; L-Histidinal; 1-(5-Phospho-D-ribosyl)-ATP; Phosphoribosyl-AMP; Imidazole-4-acetate; Imidazol-5-yl-pyruvate; N-Formimino-L-aspartate; 4-Imidazolone-5-propanoate; 1-(5-Phosphoribosyl)imidazole-4-acetate; D-erythro-1-(Imidazol-4-yl)glycerol 3-phosphate; 1-(5'-Phosphoribosyl)-5-amino-4-imidazolecarboxamide; 5-(5-Phospho-D-ribosylaminoformimino)-1-(5-phosphoribosyl)-imidazole-4-carboxamide; N-(5'-Phospho-D-1'-ribulosylformimino)-5-amino-1-(5''-phospho-D-ribosyl)-4-imidazolecarboxamide; N-Methylhistamine; Imidazole-4-acetaldehyde; (1-Ribosylimidazole)-4-acetate; 4-Imidazolone-5-acetate; 4-(beta-Acetylaminoethyl)imidazole; Hydantoin-5-propionate; Imidazole lactate; Ergothioneine; Thiourocanic acid; 4-Oxoglutaramate; Hercynine; Methylimidazole acetaldehyde; Methylimidazoleacetic acid; N-Carbamyl-L-glutamate; Isoglutamine; Formylisoglutamine; Dihydrourocanate; S-(Hercyn-2-yl)-L-cysteine S-oxide; gamma-L-Glutamyl-S-(hercyn-2-yl)-L-cysteine S-oxide

Modules complete in this genome:
  Histidine biosynthesis, PRPP => histidine (M00026)
  Histidine degradation, histidine => N-formiminoglutamate => glutamate (M00045)

Related pathways:
  Pentose phosphate pathway; Purine metabolism; Alanine, aspartate and glutamate metabolism
